Inositol phosphate metabolism in Ureaplasma urealyticum serovar 10 (strain ATCC 33699 / Western)
Subsystem of Path2Models BMID000000141713, a genome-scale metabolic model of Ureaplasma urealyticum serovar 10 (strain ATCC 33699 / Western). It holds 1 reaction and 1 gene.
The model assigns no subsystems; reactions are grouped by the KEGG pathway of their KEGG reaction, so a group may be only a fragment of its pathway. Arrows are two-way because the pipeline did not curate directions.

- glycerone phosphate ⇌ D-glyceraldehyde 3-phosphate in the intracellular. D-glyceraldehyde-3-phosphate aldose-ketose-isomerase (EC 5.3.1.1), encoded by UUR10_0172.